One subsystem of Path2Models BMID000000141247, a genome-scale metabolic model of Cupriavidus necator (strain ATCC 17699 / H16 / DSM 428 / Stanier 337): 24 reactions and 55 genes.
The model assigns no subsystems; reactions are grouped by the KEGG pathway of their KEGG reaction, so a group may be only a fragment of its pathway. Arrows are two-way because the pipeline did not curate directions.

1. R03898, EC 4.2.1.35
   H2O + citraconate(2-) <-> D-erythro-3-methylmalate(2-)  (intracellular)
   Genes: H16_A1236 or H16_A1237 or H16_A1549 or H16_A1550 or H16_A2620 or H16_A2621 or H16_B0051 or H16_B0052 or H16_B2275 or H16_B2276
   KEGG R03898

2. (2R,3S)-3-methylmalate:NAD+ oxidoreductase, EC 1.1.1.85, 1.1.1.n5
   NADH(2-) + CO(2) + 2-oxobutanoate <-> D-erythro-3-methylmalate(2-) + NAD(+)  (intracellular)
   Genes: H16_A2619
   KEGG R00994

3. L-leucine:NAD+ oxidoreductase (deaminating), EC 1.4.1.9
   H(+) + NADH(2-) + NH4(+) + 4-methyl-2-oxopentanoate <-> L-leucine zwitterion + H2O + NAD(+)  (intracellular)
   Genes: H16_B0449 or H16_A0561 or MetaCyc_GJUJ_4156_MONOMER
   KEGG R01088

4. L-Leucine:2-oxoglutarate aminotransferase, EC 2.6.1.42, 2.6.1.6, 2.6.1.67
   4-methyl-2-oxopentanoate + L-glutamate <-> L-leucine zwitterion + 2-oxoglutarate  (intracellular)
   Genes: H16_A0561 or H16_B0449 or MetaCyc_GJUJ_561_MONOMER
   KEGG R01090

5. L-Valine:2-oxoglutarate aminotransferase, EC 2.6.1.42, 2.6.1.6
   3-methyl-2-oxobutanoate + L-glutamate <-> L-valine zwitterion + 2-oxoglutarate  (intracellular)
   Genes: H16_A0561 or H16_A2267 or H16_B0449 or MetaCyc_GJUJ_561_MONOMER
   KEGG R01214

6. L-Isoleucine:2-oxoglutarate aminotransferase, EC 2.6.1.42, 2.6.1.67
   2-oxoglutarate + L-isoleucine zwitterion <-> (S)-3-methyl-2-oxovalerate + L-glutamate  (intracellular)
   Genes: H16_A0561 or H16_B0449 or MetaCyc_GJUJ_561_MONOMER
   KEGG R02199

7. (R)-2,3-Dihydroxy-3-methylpentanoate hydro-lyase, EC 4.2.1.9
   H2O + (S)-3-methyl-2-oxovalerate <-> (2R,3R)-2,3-dihydroxy-3-methylpentanoate  (intracellular)
   Genes: H16_A2987 or H16_B0280 or MetaCyc_GJUJ_3991_MONOMER or MetaCyc_GJUJ_2951_MONOMER
   KEGG R05070

8. (R)-2,3-Dihydroxy-3-methylpentanoate:NADP+ oxidoreductase (isomerizing), EC 1.1.1.86
   H(+) + (R)-3-hydroxy-3-methyl-2-oxopentanoate + NADPH <-> (2R,3R)-2,3-dihydroxy-3-methylpentanoate + NADP(+)  (intracellular)
   Genes: H16_A1037
   KEGG R05068

9. (R)-2,3-Dihydroxy-3-methylbutanoate:NADP+ oxidoreductase (isomerizing), EC 1.1.1.86
   H(+) + 3-hydroxy-3-methyl-2-oxobutanoate + NADPH <-> NADP(+) + 2,3-dihydroxy-3-methylbutanoate  (intracellular)
   Genes: H16_A1037
   KEGG R04440

10. 2,3-Dihydroxy-3-methylbutanoate hydro-lyase, EC 4.2.1.9
   2,3-dihydroxy-3-methylbutanoate <-> H2O + 3-methyl-2-oxobutanoate  (intracellular)
   Genes: H16_A2987 or H16_B0280 or MetaCyc_GJUJ_3991_MONOMER or MetaCyc_GJUJ_2951_MONOMER
   KEGG R01209, R04441

11. acetyl-CoA:3-methyl-2-oxobutanoate C-acetyltransferase (thioester-hydrolysing, carboxymethyl-forming), EC 2.3.3.13, 4.1.3.12
   H2O + acetyl-CoA(4-) + 3-methyl-2-oxobutanoate <-> H(+) + CoA + (2S)-2-isopropylmalate(2-)  (intracellular)
   Genes: H16_A1041 or H16_B0081 or MetaCyc_GJUJ_3792_MONOMER or MetaCyc_GJUJ_1038_MONOMER
   KEGG R01213

12. 2-Isopropylmalate hydro-lyase, EC 4.2.1.33
   (2S)-2-isopropylmalate(2-) <-> 2-isopropylmaleate(2-) + H2O  (intracellular)
   Genes: H16_A1236 or H16_A1237 or H16_A1549 or H16_A1550 or H16_A2620 or H16_A2621 or H16_B0051 or H16_B0052 or H16_B2275 or H16_B2276 or MetaCyc_GJUJ_3762_MONOMER or MetaCyc_GJUJ_3763_MONOMER or MetaCyc_GJUJ_5975_MONOMER or MetaCyc_GJUJ_5976_MONOMER or MetaCyc_GJUJ_1233_MONOMER or MetaCyc_GJUJ_1234_MONOMER or MetaCyc_GJUJ_1546_MONOMER or MetaCyc_GJUJ_1547_MONOMER or MetaCyc_GJUJ_2587_MONOMER or MetaCyc_GJUJ_2588_MONOMER
   KEGG R03968

13. 3-Isopropylmalate hydro-lyase, EC 4.2.1.33
   (2R,3S)-3-isopropylmalate(2-) <-> 2-isopropylmaleate(2-) + H2O  (intracellular)
   Genes: H16_A1236 or H16_A1237 or H16_A1549 or H16_A1550 or H16_A2620 or H16_A2621 or H16_B0051 or H16_B0052 or H16_B2275 or H16_B2276 or MetaCyc_GJUJ_3762_MONOMER or MetaCyc_GJUJ_3763_MONOMER or MetaCyc_GJUJ_5975_MONOMER or MetaCyc_GJUJ_5976_MONOMER or MetaCyc_GJUJ_1233_MONOMER or MetaCyc_GJUJ_1234_MONOMER or MetaCyc_GJUJ_1546_MONOMER or MetaCyc_GJUJ_1547_MONOMER or MetaCyc_GJUJ_2587_MONOMER or MetaCyc_GJUJ_2588_MONOMER
   KEGG R04001

14. L-Valine:pyruvate aminotransferase, EC 2.6.1.66
   3-methyl-2-oxobutanoate + L-alanine zwitterion <-> L-valine zwitterion + pyruvate  (intracellular)
   Genes: H16_A2267 or H16_A0561 or H16_B0449
   KEGG R01215

15. pyruvate:2-oxobutanoate acetaldehydetransferase (decarboxylating), EC 2.2.1.6, 4.1.3.18
   H(+) + 2-oxobutanoate + pyruvate <-> (S)-2-hydroxy-2-ethyl-3-oxobutanoate + CO(2)  (intracellular)
   Genes: H16_A1035 or H16_A1036 or H16_A2231 or H16_B0313 or H16_B0589 or H16_B0735 or H16_B2452 or MetaCyc_GJUJ_4023_MONOMER or MetaCyc_GJUJ_6152_MONOMER or MetaCyc_GJUJ_1032_MONOMER or MetaCyc_GJUJ_1033_MONOMER or MetaCyc_GJUJ_2199_MONOMER
   KEGG R08648

16. (S)-2-Aceto-2-hydroxybutanoate:NADP+ oxidoreductase (isomerizing), EC 1.1.1.86, 5.4.99.3
   (S)-2-hydroxy-2-ethyl-3-oxobutanoate <-> (R)-3-hydroxy-3-methyl-2-oxopentanoate  (intracellular)
   Genes: H16_A1037
   KEGG R05069

17. pyruvate:pyruvate acetaldehydetransferase (decarboxylating), EC 2.2.1.6, 4.1.3.18
   H(+) + 2 pyruvate <-> CO(2) + 2-acetyllactate  (intracellular)
   Genes: H16_A1035 or H16_A1036 or H16_A2231 or H16_B0313 or H16_B0589 or H16_B0735 or H16_B2452 or MetaCyc_GJUJ_4023_MONOMER or MetaCyc_GJUJ_6152_MONOMER or MetaCyc_GJUJ_1032_MONOMER or MetaCyc_GJUJ_1033_MONOMER or MetaCyc_GJUJ_2199_MONOMER
   KEGG R00006, R00226

18. 2-Acetolactate methylmutase, EC 1.1.1.86, 5.4.99.3
   3-hydroxy-3-methyl-2-oxobutanoate <-> 2-acetyllactate  (intracellular)
   Genes: H16_A1037
   KEGG R03052, R05071

19. R01652, EC 1.1.1.85
   H(+) + (2S)-2-isopropyl-3-oxosuccinate(2-) <-> CO(2) + 4-methyl-2-oxopentanoate  (intracellular)
   Genes: H16_A2619
   KEGG R01652

20. L-Valine:NAD+ oxidoreductase(deaminating), EC 1.4.1.23, 1.4.1.9
   H(+) + NADH(2-) + NH4(+) + 3-methyl-2-oxobutanoate <-> L-valine zwitterion + H2O + NAD(+)  (intracellular)
   Genes: H16_B0449 or H16_A0561 or H16_A2267
   KEGG R01434

21. 3-Isopropylmalate:NAD+ oxidoreductase, EC 1.1.1.85
   H(+) + NADH(2-) + (2S)-2-isopropyl-3-oxosuccinate(2-) <-> NAD(+) + (2R,3S)-3-isopropylmalate(2-)  (intracellular)
   Genes: H16_A2619 or MetaCyc_GJUJ_477_MONOMER or MetaCyc_GJUJ_2101_MONOMER or MetaCyc_GJUJ_2586_MONOMER
   KEGG R04426

22. L-Isoleucine:NAD+ oxidoreductase(deaminating), EC 1.4.1.9
   H2O + L-isoleucine zwitterion + NAD(+) <-> H(+) + NADH(2-) + NH4(+) + (S)-3-methyl-2-oxovalerate  (intracellular)
   Genes: H16_B0449 or H16_A0561
   KEGG R02196

23. L-threonine ammonia-lyase (2-oxobutanoate-forming), EC 4.3.1.19
   NH4(+) + 2-oxobutanoate <-> L-threonine zwitterion  (intracellular)
   Genes: H16_A0427 or H16_B0554 or MetaCyc_GJUJ_4327_MONOMER or MetaCyc_GJUJ_4261_MONOMER or MetaCyc_GJUJ_427_MONOMER
   KEGG R00996

24. (R)-2-Methylmalate hydro-lyase, EC 4.2.1.35
   H2O + citraconate(2-) <-> D-citramalate(2-)  (intracellular)
   Genes: H16_A1236 or H16_A1237 or H16_A1549 or H16_A1550 or H16_A2620 or H16_A2621 or H16_B0051 or H16_B0052 or H16_B2275 or H16_B2276
   KEGG R03896

Subsystem: Valine, leucine and isoleucine biosynthesis